Cardiolipin Biosynthesis CL(22:6(4Z,7Z,10Z,13Z,16Z,19Z)/14:0/18:4(6Z,9Z,12Z,15Z)/22:5(7Z,10Z,13Z,16Z,19Z)) (SMP0673949)

Organism: Rattus norvegicus
Category: Metabolite Pathway / Metabolic

Description
Cardiolipin (CL) is an important component of the inner mitochondrial membrane where it constitutes about 20% of the total lipid composition. It is essential for the optimal function of numerous enzymes that are involved in mitochondrial energy metabolism (Wikipedia). Cardiolipin biosynthesis occurs mainly in the mitochondria, but there also exists an alternative synthesis route for CDP-diacylglycerol that takes place in the endoplasmic reticulum. This second route may supplement this pathway. All membrane-localized enzymes are coloured dark green in the image. First, dihydroxyacetone phosphate (or glycerone phosphate) from glycolysis is used by the cytosolic enzyme glycerol-3-phosphate dehydrogenase [NAD(+)] to synthesize sn-glycerol 3-phosphate. Second, the mitochondrial outer membrane enzyme glycerol-3-phosphate acyltransferase esterifies an acyl-group to the sn-1 position of sn-glycerol 3-phosphate to form 1-acyl-sn-glycerol 3-phosphate (lysophosphatidic acid or LPA). Third, the enzyme 1-acyl-sn-glycerol-3-phosphate acyltransferase converts LPA into phosphatidic acid (PA or 1,2-diacyl-sn-glycerol 3-phosphate) by esterifying an acyl-group to the sn-2 position of the glycerol backbone. PA is then transferred to the inner mitochondrial membrane to continue cardiolipin synthesis. Fourth, magnesium-dependent phosphatidate cytidylyltransferase catalyzes the conversion of PA into CDP-diacylglycerol. Fifth, CDP-diacylglycerol--glycerol-3-phosphate 3-phosphatidyltransferase synthesizes phosphatidylglycerophosphate (PGP). Sixth, phosphatidylglycerophosphatase and protein-tyrosine phosphatase dephosphorylates PGP to form phosphatidylglycerol (PG). Last, cardiolipin synthase catalyzes the synthesis of cardiolipin by transferring a phosphatidyl group from a second CDP-diacylglycerol to PG. It requires a divalent metal cation cofactor.

References
PMID 15057822, PMID 22673903, PMID 15489334, PMID 15632090